# De Novo Triacylglycerol Biosynthesis TG(a-21:0/19:0/12:0) (PW164207)

Organism: Bos taurus
Category: Metabolic
Propagated by homology from PW039002

## Summary
A triglyceride (TG, triacylglycerol, TAG, or triacylglyceride) is an ester derived from glycerol and three fatty acids. Triglycerides are the main constituents of body fat in humans and other animals, as well as vegetable fat. They are also present in the blood to enable the bidirectional transference of adipose fat and blood glucose from the liver, and are a major component of human skin oils. (Wikipedia) De novo biosynthesis of triglycerides is also known as the phosphatidic acid pathway, and it is mainly associated with the liver and adipose tissue. All membrane-localized enzymes are coloured dark green in the image. First, dihydroxyacetone phosphate (or glycerone phosphate) from glycolysis is used by the cytosolic enzyme glycerol-3-phosphate dehydrogenase [NAD(+)] to synthesize sn-glycerol 3-phosphate. Second, the mitochondrial outer membrane enzyme glycerol-3-phosphate acyltransferase esterifies an acyl-group to the sn-1 position of sn-glycerol 3-phosphate to form 1-acyl-sn-glycerol 3-phosphate (lysophosphatidic acid or LPA). The next three steps are localized to the endoplasmic reticulum membrane. The enzyme 1-acyl-sn-glycerol-3-phosphate acyltransferase converts LPA into phosphatidic acid (1,2-diacyl-sn-glycerol 3-phosphate) by esterifying an acyl-group to the sn-2 position of the glycerol backbone. Next, magnesium-dependent phosphatidate phosphatase catalyzes the conversion of phosphatidic acid into diacylglycerol. Last, the enzyme diacylglycerol O-acyltransferase synthesizes triacylglycerol from diacylglycerol and a fatty acyl-CoA.

## Reactions among these elements
1. Dihydroxyacetone phosphate + NADH => Glycerol 3-phosphate + NAD; catalyst: Glycerol-3-phosphate dehydrogenase [NAD(+)], cytoplasmic (GPD1)
2. Anteisoheneicosanoyl-CoA + Glycerol 3-phosphate => Coenzyme A + LysoPA(a-21:0/0:0); catalyst: Glycerol-3-phosphate acyltransferase (GNPAT)
3. LysoPA(a-21:0/0:0) + Nonadecanoyl-CoA => Coenzyme A + PA(a-21:0/19:0); catalyst: 1-Acyl-sn-glycerol-3-phosphate acyltransferase
4. PA(a-21:0/19:0) + Water => DG(a-21:0/19:0/0:0) + Phosphate; catalyst: Phosphatidate phosphatase
5. DG(a-21:0/19:0/0:0) + Lauroyl-CoA => TG(a-21:0/19:0/12:0) + Coenzyme A; catalyst: Diacylglycerol O-acyltransferase

## Proteins
Glycerol-3-phosphate dehydrogenase [NAD(+)], cytoplasmic (GPD1, Q5EA88)

## Metabolites
Anteisoheneicosanoyl-CoA; Coenzyme A; DG(a-21:0/19:0/0:0); Dihydroxyacetone phosphate; Glycerol 3-phosphate; Hydrogen Ion; Lauroyl-CoA; LysoPA(a-21:0/0:0); NAD; NADH; Nonadecanoyl-CoA; PA(a-21:0/19:0); Phosphate; TG(a-21:0/19:0/12:0); Water